Starch and sucrose metabolism in an organism or community that the file does not name
Subsystem of 1496.6058.PATRIC.KEGGprot.bhi (csbl/cdifficile_diet_interactions), a genome-scale metabolic model of an organism or community that the file does not name. It holds 17 reactions and 38 genes.
The model file names no subsystems; reactions are grouped by the subsystem or pathway that their identifiers have in BiGG, VMH, KEGG or MetaCyc, so a group may be only a fragment of its pathway.
Gene identifiers with a prefix, such as lack:FLP15_11705, appear to be sequence matches in KEGG and can belong to other species.

reaction | equation | compartment | EC | gene rule | PMID
rxn15604_c: R06212 | Sucrose + Protein N-pros-phosphohistidine ⇌ 6-Phosphosucrose + Protein histidine | cytosol | 2.7.1.69 | lack:FLP15_11705 or cac:CA_C0423 or lcr:LCRIS_00400 or arf:AR1Y2_1023 or rum:CK1_30570 or cdc:CD196_0425 or ppol:X809_03450 | -
rxn30018_c: Beta-Fructofuranosidase | H2O + 6-Phosphosucrose ⇌ D-glucose-6-phosphate + D-Fructose | cytosol | 3.2.1.26 | cdc:CD196_1725 | -
rxn00577_c: Sucrose:Phosphate Alpha-D-Glucosyltransferase | Phosphate + Sucrose ⇌ D-Fructose + Glucose-1-phosphate | cytosol | 2.4.1.7 | dori:FH5T_18340 | -
rxn19776_c: Adenosine Diphosphate Glucose Pyrophosphorylase | Glucose-1-phosphate + ATP → ADPglucose + PPi | cytosol | 2.7.7.27 | cdf:CD630_08820 or cdc:CD196_0833 | -
rxn31426_c: 1,4-alpha-D-Glucan:orthophosphate alpha-D-glucosyltransferase | Amylose + Glucose-1-phosphate ⇌ Starch + Phosphate | cytosol | 2.4.1.1 | theu:HPC62_18380 or pdc:CDIF630_01005 | -
rxn11965_c: rxn11965 | TRHL + Protein N-pros-phosphohistidine ⇌ Trehalose 6-phosphate + Protein histidine | cytosol | 2.7.1.69 | pdc:CDIF630_03341 or cdf:CD630_30270 or cdc:CD196_2357 or cpat:CLPA_c03700 or cdf:CD630_31030 | -
rxn15073_c: Alpha,Alpha-Trehalose-6-Phosphate Phosphoglucohydrolase | H2O + Trehalose 6-phosphate ⇌ ALPHA-D-GLUCOSE + 6-O-phosphonato-alpha-D-glucopyranose | cytosol | 3.2.1.122 | cdf:CD630_08640 or cdf:CD630_13380 or elp:P12B_c3817 or cdf:CD630_30910 or cdf:CD630_25090 or cdf:CD630_30600 | -
rxn15075_c: Maltose-6'-phosphate 6-phosphoglucohydrolase | H2O + maltose-6-phosphate ⇌ ALPHA-D-GLUCOSE + 6-O-phosphonato-alpha-D-glucopyranose | cytosol | 3.2.1.122 | cdf:CD630_08640 or cdf:CD630_13380 or elp:P12B_c3817 or cdf:CD630_25090 or cdf:CD630_30600 | -
rxn15360_c: Alpha,Alpha-Trehalose:Orthophosphate Beta-D-Glucosyltransferase | beta-D-Glucose 1-phosphate + ALPHA-D-GLUCOSE → Phosphate + TRHL | cytosol | 2.4.1.64 | cdc:CD196_2926 | -
rxn28256_c: R06088 | H2O + Sucrose ⇌ FRUCTOSE + ALPHA-D-GLUCOSE | cytosol | 3.2.1.20, 3.2.1.26, 3.2.1.48 | cdc:CD196_1725 or bif:N288_07385 or cdc:CD196_0424 | -
rxn32595_c: maltose glucohydrolase | H2O + Maltose ⇌ 2 ALPHA-D-GLUCOSE | cytosol | 3.2.1.20 | bif:N288_07385 or cdc:CD196_0424 | -
rxn15222_c: Maltose:phosphate 1-beta-D-glucosyltransferase | beta-D-Glucose 1-phosphate + ALPHA-D-GLUCOSE → Phosphate + Maltose | cytosol | 2.4.1.8 | cdf:CD630_21880 | -
rxn15449_c: Protein-N(pai)-phosphohistidine:sugar N(pai)-phosphotransferase | Maltose + Protein N-pros-phosphohistidine ⇌ maltose-6-phosphate + Protein histidine | cytosol | 2.7.1.69 | pdc:CDIF630_03341 or cdf:CD630_30270 or cdf:CD630_25100 or cdf:CD630_30300 or cdf:CD630_30610 or cdc:CD196_2357 or cdf:CD630_31030 or cdf:CD630_13360 | -
rxn38344_c: Hexokinase | ATP + FRUCTOSE ⇌ ADP + H+ + 6-O-phosphonato-beta-D-fructofuranose | cytosol | 2.7.1.1, 2.7.1.4 | cdc:CD196_1726 | -
rxn06403_c: D-Glucoside glucohydrolase | D-Glucoside + H2O ⇌ ROH + D-Glucose | cytosol | 3.2.1.21 | now:GBF35_11770 or noa:BKM31_32915 | -
rxn33580_c: Cellobiose Glucohydrolase | CELB + H2O ⇌ 2 beta-D-Glucose | cytosol | 3.2.1.21 | now:GBF35_11770 or noa:BKM31_32915 | -
rxn01967_c: beta-D-Glucose 1-phosphate 1,6-phosphomutase | beta-D-Glucose 1-phosphate ⇌ beta-D-Glucose 6-phosphate | cytosol | 5.4.2.6 | cdf:CD630_21890 or cbe:Cbei_1772 or cdf:CD630_31280 | -

Genes: cdf:CD630_08820, cdc:CD196_0833, pdc:CDIF630_03341, cdf:CD630_30270, cdc:CD196_2357, cpat:CLPA_c03700, cdf:CD630_31030, cdf:CD630_25100, cdf:CD630_30300, cdf:CD630_30610, cdf:CD630_13360, lack:FLP15_11705, cac:CA_C0423, lcr:LCRIS_00400, arf:AR1Y2_1023, rum:CK1_30570, cdc:CD196_0425, ppol:X809_03450, dori:FH5T_18340, cdf:CD630_08640, cdf:CD630_13380, elp:P12B_c3817, cdf:CD630_25090, cdf:CD630_30600, cdf:CD630_30910, cdc:CD196_2926, theu:HPC62_18380, pdc:CDIF630_01005, cdc:CD196_1725, bif:N288_07385, cdc:CD196_0424, now:GBF35_11770, noa:BKM31_32915, cdf:CD630_21890, cbe:Cbei_1772, cdf:CD630_31280, cdf:CD630_21880, cdc:CD196_1726